224914.11 (emmamglass/ProbioticsAndWomensHealth): Thiamine metabolism
Organism: Brucella melitensis bv. 1 str. 16M
11 reactions and 14 genes.
The model file names no subsystems; reactions are grouped by the subsystem or pathway that their identifiers have in BiGG, VMH, KEGG or MetaCyc, so a group may be only a fragment of its pathway.
Identifiers like bmet:BMMGA3_07545 are KEGG genes, often of other species, which seem to stand in for this genome's matching genes.

1. Hydroxyethylthiazole Kinase (rxn31983_c), EC 2.7.1.50
   4-Methyl-5--2-hydroxyethyl-thiazole + ATP ⇌ 4-Methyl-5--2-phosphoethyl-thiazole + ADP + H+  (cytosol)
   Genes: bmet:BMMGA3_07545

2. Tmp-Ppase (rxn29006_c), EC 2.5.1.3
   H+ + 4-Methyl-5--2-phosphoethyl-thiazole + 4-Amino-2-methyl-5-diphosphomethylpyrimidine ⇌ PPi + Thiamine phosphate  (cytosol)
   Genes: bme:BMEI1736 or bme:BMEI0329

3. Rxnqt-4191.D (rxn33098_c), EC 3.1.3.-, 3.1.3.100, 3.1.3.2
   Thiamine phosphate + H2O → Thiamin + Phosphate + H+  (cytosol)
   Genes: bme:BMEII0655 or psuu:Psuf_007680 or bme:BMEI0790

4. Thiamine Pyrophosphokinase (rxn32226_c), EC 2.7.6.2
   ATP + Thiamin ⇌ TPP + AMP + H+  (cytosol)
   Genes: bme:BMEI0286

5. Thiamin Diphosphate Phosphohydrolase (rxn31790_c), EC 3.6.1.15
   H2O + TPP ⇌ Phosphate + H+ + Thiamine phosphate  (cytosol)
   Genes: psuu:Psuf_007680

6. ATP:thiamin-phosphate phosphotransferase (rxn38718_c), EC 2.7.4.16
   ATP + Thiamine phosphate → ADP + TPP  (cytosol)
   Genes: dvn:HQ394_00345

7. glycine oxidase (rxn07295_c), EC 1.4.3.19
   Glycine → Iminoglycine + 2 H+  (cytosol)
   Genes: rhi:NGR_b02920 or bmel:DK63_1753

8. Hydroxymethylpyrimidine Kinase (Phosphorylating) (rxn28046_c), EC 2.7.1.49
   Toxopyrimidine + ATP ⇌ ADP + H+ + 4-Amino-5-phosphomethyl-2-methylpyrimidine  (cytosol)
   Genes: pfus:ADJ77_06950 or bmel:DK63_1754

9. Hydroxymethylpyrimidine Phosphokinase (rxn28109_c), EC 2.7.4.7
   4-Amino-5-phosphomethyl-2-methylpyrimidine + ATP ⇌ 4-Amino-2-methyl-5-diphosphomethylpyrimidine + ADP  (cytosol)
   Genes: pfus:ADJ77_06950 or bmel:DK63_1754

10. Thiamin Hydrolase (rxn32104_c), EC 3.5.99.2
   Toxopyrimidine + 4-Methyl-5--2-hydroxyethyl-thiazole → H2O + Thiamin  (cytosol)
   Genes: bme:BMEI1738

11. 1-Deoxy-D-Xylulose-5-Phosphate Synthase (rxn27845_c), EC 2.2.1.7
   Pyruvate + H+ + Glyceraldehyde3-phosphate → CO2 + 1-deoxy-D-xylulose5-phosphate  (cytosol)
   Genes: bme:BMEI1498